KBase model GCF_000344805.1: Propanoate metabolism
Organism: Bradyrhizobium oligotrophicum S58
7 reactions and 7 genes.
The model file names no subsystems; reactions are grouped by the subsystem or pathway that their identifiers have in BiGG, VMH, KEGG or MetaCyc, so a group may be only a fragment of its pathway.

reaction | equation | compartment | EC | gene rule | PMID
rxn00671_c0: 2-Methyl-3-oxopropanoate:NAD+ oxidoreductase (CoA-propanoylating) | NAD + CoA + 3-Oxo-2-methylpropanoate ⇌ NADH + CO2 + Propionyl-CoA | cytosol | 1.2.1.27 | S58_RS21930 | -
rxn00679_c0: propanoyl-CoA:oxaloacetate C-propanoyltransferase (thioester-hydrolysing, 1-carboxyethyl-forming) | H2O + Oxaloacetate + Propionyl-CoA → CoA + H+ + 2-Methylcitrate | cytosol | 2.3.3.5, 4.1.3.31 | S58_RS34440 | -
rxn00669_c0: Propanoate:CoA ligase (ADP-forming) | ATP + CoA + Propionate ⇌ ADP + Phosphate + Propionyl-CoA | cytosol | 6.2.1.13 | S58_RS05005 and S58_RS06730 and S58_RS21910 and acs | -
rxn00986_c0: ATP:propanoate adenylyltransferase | PPi + Propionyladenylate → ATP + Propionate | cytosol | 6.2.1.1, 6.2.1.17 | S58_RS05005 and S58_RS06730 and S58_RS21910 and acs | -
rxn00985_c0: ATP:propanoate phosphotransferase | ATP + Propionate ⇌ ADP + Propionyl phosphate | cytosol | 2.7.2.1, 2.7.2.15 | S58_RS27845 | -
rxn00675_c0: Propionyladenylate:CoA propionyltransferase | CoA + Propionyladenylate → AMP + H+ + Propionyl-CoA | cytosol | 6.2.1.1, 6.2.1.17 | S58_RS05005 and S58_RS06730 and S58_RS21910 and acs | -
rxn04794_c0: propanoyl-CoA:formate C-propanoyltransferase | CoA + 2-Oxobutyrate → Formate + Propionyl-CoA | cytosol | 2.3.1.-, 2.3.1.54 | - | -